One subsystem of CL_bin_11_pep (JianfengLiu1/Biohydrogen_GEMs_iMeta), a genome-scale metabolic model of an organism or community that the file does not name: 5 reactions and 2 genes.
The model file names no subsystems; reactions are grouped by the subsystem or pathway that their identifiers have in BiGG, VMH, KEGG or MetaCyc, so a group may be only a fragment of its pathway.

- Crotonoyl-CoA + H+ + NADH => Butanoyl-CoA + NAD+ in the cytosol. Acyl-CoA dehydrogenase (butanoyl-CoA) (EC 1.3.1.44, 1.3.1.9, 1.3.99.2), encoded by CL_bin_11_GM002372.
- H+ + Trans-Hex-2-enoyl-CoA + NADH <=> Hexanoyl-CoA (n-C6:0CoA) + NAD+ in the cytosol. Acyl-CoA dehydrogenase (hexanoyl-CoA) (EC 1.3.1.44), encoded by CL_bin_11_GM002372.
- NAD+ + Octanoyl-CoA (n-C8:0CoA) <=> H+ + NADH + Trans-Oct-2-enoyl-CoA in the cytosol. Acyl-CoA dehydrogenase (octanoyl-CoA) (EC 1.3.99.3), encoded by CL_bin_11_GM002372.
- ATP + CoA + Tetradecanoate (n-C14:0) => AMP + Diphosphate + Tetradecanoyl-CoA (n-C14:0CoA) in the cytosol. Fatty acid  CoA ligase  tetradecanoate, encoded by CL_bin_11_GM001630.
- NAD+ + Tetradecanoyl-CoA (n-C14:0CoA) <=> H+ + NADH + Trans-Tetradec-2-enoyl-CoA in the cytosol. Acyl-CoA dehydrogenase (tetradecanoyl-CoA) (EC 1.3.99.3), encoded by CL_bin_11_GM002372.

Genes: CL_bin_11_GM002372, CL_bin_11_GM001630

Subsystem: Fatty Acid Degradation